Heme synthesis in Enterococcus faecalis B1851
Subsystem of AGORA2 Enterococcus faecalis B1851, a genome-scale metabolic model of Enterococcus faecalis B1851, version 2.01. It holds 7 reactions and 2 genes.

1. Ferrochelatase, Cytosol
   Fe2+ + Protoporphyrin -> 2 H+ + Protoheme  (cytosol)
   Genes: SO5_RS14255
   MetaNetX MNXR70157

2. glutamate-1-semialdehyde aminotransferase, EC 5.4.3.8
   L-Glutamate 1-semialdehyde <-> 5-Amino-4-oxopentanoate  (cytosol)
   MetaNetX MNXR2422

3. Porphobilinogen Synthase, EC 4.2.1.24
   2 5-Amino-4-oxopentanoate -> 2 H2O + H+ + Porphobilinogen  (cytosol)
   Rhea 24067; KEGG R00036; MetaNetX MNXR103095

4. Hydroxymethylbilane Synthase, EC 2.5.1.61, 4.3.1.8
   H2O + 4 Porphobilinogen -> Hydroxymethylbilane + 4 Ammonium  (cytosol)
   Rhea 13188; KEGG R00084; MetaNetX MNXR100658

5. Uroporphyrinogen-Iii Synthase, EC 4.2.1.75
   Hydroxymethylbilane -> H2O + Uroporphyrinogen III  (cytosol)
   KEGG R03165; MetaNetX MNXR105139

6. Uroporphyrinogen Decarboxylase (Uroporphyrinogen Iii), EC 4.1.1.37
   4 H+ + Uroporphyrinogen III -> 4 CO2 + Coproporphyrinogen III  (cytosol)
   KEGG R03197; MetaNetX MNXR105140

7. Coproporphyrinogen Oxidase (O2 Required), EC 1.3.3.3
   Coproporphyrinogen III + 2 H+ + O2 -> 2 CO2 + 2 H2O + Protoporphyrinogen IX  (cytosol)
   Genes: SO5_RS10995
   Rhea 18260; KEGG R03220; MetaNetX MNXR96880